Nucleotide Metabolism in an organism or community that the file does not name
Subsystem of SRR9219937.asm1 (Gibbons-Lab/2021_microbiome_course_data), a genome-scale metabolic model of an organism or community that the file does not name. It holds 47 reactions and 19 genes.
The model file names no subsystems; reactions are grouped by the subsystem or pathway that their identifiers have in BiGG, VMH, KEGG or MetaCyc, so a group may be only a fragment of its pathway.

1. Adenylate kinase (Inorganic triphosphate) (ADK2), EC 2.7.4.3
   AMP + Inorganic triphosphate <=> ADP + Diphosphate  (cytosol)
   Genes: k141_59_24

2. Adenylate kinase (Inorganic triphosphate) (ADK2_1)
   AMP + Inorganic triphosphate <=> ADP + Diphosphate  (cytosol)
   Genes: k141_59_24

3. NCAIR synthetase and NCAIR mutase (AIRC4)
   5-amino-1-(5-phospho-D-ribosyl)imidazole + ATP + Bicarbonate => 5-amino-1-(5-phospho-D-ribosyl)imidazole-4-carboxylate + ADP + H+ + Phosphate  (cytosol)
   Genes: k141_41_24 and k141_41_25

4. ATP pyridoxal 5'-phosphotransferase (ATPX5P)
   ATP + Pyridoxamine => ADP + Pyridoxamine 5'-phosphate + H+  (cytosol)
   Genes: k141_214_57

5. Carbamate kinase (CBMKr2)
   ATP + CO2 + Ammonium => ADP + Carbamoyl phosphate + 2 H+  (cytosol)
   Genes: k141_194_11

6. Aspartate carbamoyltransferase (ASPCT_2)
   L-Aspartate + Carbamoyl phosphate => N-Carbamoyl-L-aspartate + H+ + Phosphate  (cytosol)
   Genes: k141_106_127

7. DTTP cytidine 5'-phosphotransferase (CDDTPP)
   Cytidine + DTTP <=> CMP + DTDP + H+  (cytosol)
   Genes: k141_214_26

8. CTP synthase  NH3 (CTPS1), EC 6.3.4.2
   ATP + Ammonium + UTP => ADP + CTP + 2 H+ + Phosphate  (cytosol)
   Genes: k141_217_72

9. Cytidine kinase (ATP) (CYTDK1_1)
   ATP + Cytidine => ADP + CMP + H+  (cytosol)
   Genes: k141_214_26

10. Cytidine kinase (GTP) (CYTDK2_1)
   Cytidine + GTP => CMP + GDP + H+  (cytosol)
   Genes: k141_214_26

11. Cytidylate kinase (dCMP,dGTP) (CYTK11_1)
   Cytidine + DGTP <=> CMP + DGDP + H+  (cytosol)
   Genes: k141_214_26

12. DATP cytidine 5'-phosphotransferase (DACTPP)
   Cytidine + DATP => CMP + DADP + H+  (cytosol)
   Genes: k141_214_26

13. DATP uridine 5'-phosphotransferase (DAUPP)
   DATP + Uridine => DADP + UMP + H+  (cytosol)
   Genes: k141_214_26

14. DCTP cytidine 5'-phosphotransferase (DCPP)
   Cytidine + DCTP => CMP + DCDP + H+  (cytosol)
   Genes: k141_214_26

15. DGTP uridine 5'-phosphotransferase (DGUPP)
   DGTP + Uridine => DGDP + UMP + H+  (cytosol)
   Genes: k141_214_26

16. Dihydoorotic acid dehydrogenase NAD (DHORD6)
   (S)-Dihydroorotate + NAD+ => H+ + NADH + Orotate  (cytosol)
   Genes: k141_38_128

17. Deoxyribokinase (DRBK_1)
   ATP + Deoxyribose => 2-Deoxy-D-ribose 5-phosphate + ADP + H+  (cytosol)
   Genes: k141_65_6

18. DTTP uridine 5'-phosphotransferase (DTUPP)
   DTTP + Uridine => DTDP + UMP + H+  (cytosol)
   Genes: k141_214_26

19. DUTP cytidine 5'-phosphotransferase (DUCYTP)
   Cytidine + DUTP => CMP + DUDP + H+  (cytosol)
   Genes: k141_214_26

20. DUTP diphosphatase (DUTPDP_1)
   DUTP + H2O => DUMP + Diphosphate + H+  (cytosol)
   Genes: k141_97_46

21. 5'-nucleotidase (dUMP) (NTD1_1)
   DUMP + H2O => Deoxyuridine + Phosphate  (cytosol)
   Genes: k141_59_18

22. Deoxyuridine phosphorylase (DURIPP_1)
   Deoxyuridine + Phosphate <=> 2-Deoxy-D-ribose 1-phosphate + Uracil  (cytosol)
   Genes: k141_196_47 or k141_196_49

23. Purine-nucleoside phosphorylase (Deoxyadenosine) (PUNP2_1)
   Deoxyadenosine + Phosphate <=> 2-Deoxy-D-ribose 1-phosphate + Adenine  (cytosol)
   Genes: k141_196_49

24. Purine-nucleoside phosphorylase (Deoxyguanosine) (PUNP4_1)
   Deoxyguanosine + Phosphate <=> 2-Deoxy-D-ribose 1-phosphate + Guanine  (cytosol)
   Genes: k141_196_49

25. Purine-nucleoside phosphorylase (Deoxyinosine) (PUNP6_1)
   Deoxyinosine + Phosphate <=> 2-Deoxy-D-ribose 1-phosphate + Hypoxanthine  (cytosol)
   Genes: k141_196_49

26. Purine-nucleoside phosphorylase (Inosine) (PUNP5_1)
   Inosine + Phosphate <=> Hypoxanthine + Alpha-D-Ribose 1-phosphate  (cytosol)
   Genes: k141_196_49

27. Purine-nucleoside phosphorylase (Adenosine) (PUNP1_1)
   Adenosine + Phosphate <=> Adenine + Alpha-D-Ribose 1-phosphate  (cytosol)
   Genes: k141_196_49

28. Purine-nucleoside phosphorylase (Xanthosine) (PUNP7_1)
   Phosphate + Xanthosine <=> Alpha-D-Ribose 1-phosphate + Xanthine  (cytosol)
   Genes: k141_196_49

29. Pyrimidine-nucleoside phosphorylase (cytosine) (PYNP1_1)
   Cytidine + Phosphate <=> Cytosine + Alpha-D-Ribose 1-phosphate  (cytosol)
   Genes: k141_196_47

30. DUTP uridine 5'-phosphotransferase (DUUPP)
   DUTP + Uridine => DUDP + UMP + H+  (cytosol)
   Genes: k141_214_26

31. Glutamyl-tRNA synthetase (GLUTRS_3)
   ATP + L-Glutamate + TRNA (Glu) => AMP + L-Glutamyl-tRNA(Glu) + Diphosphate  (cytosol)
   Genes: k141_86_4

32. 5-Methylcytosine aminohydrolase (MCSNAH), EC 3.5.4.1
   5-Methylcytosine + H2O + H+ => Ammonium + Thymine  (cytosol)
   Genes: k141_200_11 or k141_59_151

33. Nucleoside triphosphate pyrophosphorylase (ditp) (NTPP10_1)
   DITP(4-) + H2O => DIMP C10H12N4O7P + Diphosphate + H+  (cytosol)
   Genes: k141_194_103

34. Nucleoside triphosphate pyrophosphorylase (xtp) (NTPP11_1)
   H2O + XTP => Diphosphate + Xanthosine 5'-phosphate + H+  (cytosol)
   Genes: k141_194_103

35. Nucleoside triphosphate pyrophosphorylase (dgtp) (NTPP1_1)
   DGTP + H2O => DGMP + Diphosphate + H+  (cytosol)
   Genes: k141_194_103

36. Nucleoside triphosphate pyrophosphorylase (gtp) (NTPP2_1)
   GTP + H2O => GMP + Diphosphate + H+  (cytosol)
   Genes: k141_194_103

37. Nucleoside triphosphate pyrophosphorylase (utp) (NTPP8_1)
   H2O + UTP => Diphosphate + UMP + H+  (cytosol)
   Genes: k141_194_103

38. Nucleoside triphosphate pyrophosphorylase (itp) (NTPP9_1)
   H2O + ITP => IMP + Diphosphate + H+  (cytosol)
   Genes: k141_194_103

39. Purine-nucleoside phosphorylase (Guanosine) (PUNP3_1)
   Guanosine + Phosphate => Guanine + Alpha-D-Ribose 1-phosphate  (cytosol)
   Genes: k141_196_49

40. Pyrimidine-nucleoside phosphorylase (uracil) (PYNP2r_1)
   Phosphate + Uridine => Alpha-D-Ribose 1-phosphate + Uracil  (cytosol)
   Genes: k141_196_47

41. UTP cytidine 5'-phosphotransferase (UCPP)
   Cytidine + UTP => CMP + UDP + H+  (cytosol)
   Genes: k141_214_26

42. DCTP uridine 5'-phosphotransferase (UDCTPP)
   DCTP + Uridine => DCDP + UMP + H+  (cytosol)
   Genes: k141_214_26

43. UTP uridine 5'-phosphotransferase (UDUPP)
   Uridine + UTP => UDP + UMP + H+  (cytosol)
   Genes: k141_214_26

44. Uridine kinase (ATP:Uridine) (URIK1_1)
   ATP + Uridine => ADP + UMP + H+  (cytosol)
   Genes: k141_214_26

45. Uridine kinase (GTP:Uridine) (URIK2_1)
   GTP + Uridine => GDP + UMP + H+  (cytosol)
   Genes: k141_214_26

46. Uridine kinase (ITP:Uridine) (URIK3_1)
   ITP + Uridine => IDP + UMP + H+  (cytosol)
   Genes: k141_214_26

47. ITP cytidine 5'-phosphotransferase (UUPP)
   Cytidine + ITP => CMP + IDP + H+  (cytosol)
   Genes: k141_38_93

Genes: k141_59_24, k141_41_24, k141_41_25, k141_106_127, k141_214_57, k141_194_11, k141_214_26, k141_217_72, k141_38_128, k141_65_6, k141_196_47, k141_196_49, k141_97_46, k141_86_4, k141_200_11, k141_59_151, k141_59_18, k141_194_103, k141_38_93